AGORA2 Acinetobacter baumannii AB 2008 23 07 01 7: Pyrimidine catabolism
Organism: Acinetobacter baumannii AB 2008 23 07 01 7
8 reactions and 5 genes.

- dUTP + Water → dUMP + proton + Diphosphate in the cytosol. DUTP Diphosphatase (EC 3.6.1.-, 3.6.1.23, 3.6.1.9), encoded by Acinetobacter_baumannii_AB_2008_23_07_01_7__.RAST.CDS.2636. Rhea 10251; KEGG R02100; MetaNetX MNXR97822.
- dUMP + Water → Deoxyuridine + hydrogenphosphate in the cytosol. 5-Nucleotidase (dUMP) (EC 3.1.3.5, 3.1.3.89), encoded by Acinetobacter_baumannii_AB_2008_23_07_01_7__.RAST.CDS.2926 or (Acinetobacter_baumannii_AB_2008_23_07_01_7__.RAST.CDS.44 or Acinetobacter_baumannii_AB_2008_23_07_01_7__.RAST.CDS.2873). Rhea 29358; KEGG R02102; MetaNetX MNXR102028.
- dCMP + Water → Deoxycytidine + hydrogenphosphate in the cytosol. 5-Nucleotidase (dCMP) (EC 3.1.3.5, 3.1.3.89), encoded by Acinetobacter_baumannii_AB_2008_23_07_01_7__.RAST.CDS.2926. Rhea 29366; KEGG R01664; MetaNetX MNXR102033.
- CMP + Water → Cytidine + hydrogenphosphate in the cytosol. 5-Nucleotidase (CMP) (EC 3.1.3.5, 3.1.3.91), encoded by Acinetobacter_baumannii_AB_2008_23_07_01_7__.RAST.CDS.2926. Rhea 29370; KEGG R00511; MetaNetX MNXR102034.
- cytosine + alpha-D-Ribose 1-phosphate ⇌ Cytidine + hydrogenphosphate in the cytosol. pyrimidine nucleoside phosphorylase cytosine (EC 2.4.2.2), no gene assigned. MetaNetX MNXR4547.
- dTMP + Water → hydrogenphosphate + Thymidine in the cytosol. 5-Nucleotidase (dTMP) (EC 3.1.3.35, 3.1.3.5, 3.1.3.89), encoded by Acinetobacter_baumannii_AB_2008_23_07_01_7__.RAST.CDS.2926. Rhea 11083; KEGG R01569; MetaNetX MNXR102035.
- Water + P1,P4-Bis(5-uridyl) tetraphosphate; UppppU ⇌ 2 proton + UMP + UTP in the cytosol. P1,P4-Bis(5-nucleosyl)-tetraphosphate nucleotidohydrolase (EC 3.6.1.17), encoded by Acinetobacter_baumannii_AB_2008_23_07_01_7__.RAST.CDS.2193. MetaNetX MNXR73713.
- Water + UMP → hydrogenphosphate + Uridine in the cytosol. 5-Nucleotidase (UMP) (EC 3.1.3.5), encoded by Acinetobacter_baumannii_AB_2008_23_07_01_7__.RAST.CDS.2926. Rhea 29362; KEGG R00963; MetaNetX MNXR102032.

Genes: Acinetobacter_baumannii_AB_2008_23_07_01_7__.RAST.CDS.2636, Acinetobacter_baumannii_AB_2008_23_07_01_7__.RAST.CDS.2926, Acinetobacter_baumannii_AB_2008_23_07_01_7__.RAST.CDS.44, Acinetobacter_baumannii_AB_2008_23_07_01_7__.RAST.CDS.2873, Acinetobacter_baumannii_AB_2008_23_07_01_7__.RAST.CDS.2193